Inorganic Ion Transport and Metabolism in Escherichia coli (genome 562.13775)
Subsystem of BiGGr 562_13775, a genome-scale metabolic model of Escherichia coli (genome 562.13775). It holds 118 reactions and 81 genes.
The model file names no subsystems; reactions are grouped by the subsystem or pathway that their identifiers have in BiGG, VMH, KEGG or MetaCyc, so a group may be only a fragment of its pathway.

1. sulfate transport via ABC system (periplasm), EC 3.6.3.25
   ATP(4-) [cytosol] + H2O [cytosol] + sulfate [periplasm] → ADP(3-) [cytosol] + hydron [cytosol] + phosphate [cytosol] + sulfate [cytosol]
   Genes: (MHMAGNFE_01014 and MHMAGNFE_01015 and MHMAGNFE_01013 and MHMAGNFE_01016) or (MHMAGNFE_03841 and MHMAGNFE_03842 and MHMAGNFE_03840) or (MHMAGNFE_01013 and MHMAGNFE_01014 and MHMAGNFE_01015 and MHMAGNFE_02627)

2. nitrite transport in via proton symport, reversible (periplasm)
   hydron [periplasm] + nitrite [periplasm] ⇌ hydron [cytosol] + nitrite [cytosol]
   Genes: MHMAGNFE_04325 or MHMAGNFE_01993

3. chloride transport out via proton antiport (2:1) (periplasm)
   2 chloride [periplasm] + hydron [cytosol] → 2 chloride [cytosol] + hydron [periplasm]
   Genes: MHMAGNFE_03252

4. potassium transport in via proton symport (periplasm)
   hydron [periplasm] + potassium(1+) [periplasm] → hydron [cytosol] + potassium(1+) [cytosol]
   Genes: (MHMAGNFE_02512 and MHMAGNFE_04395 and MHMAGNFE_01928) or MHMAGNFE_04352 or (MHMAGNFE_04395 and MHMAGNFE_04484 and MHMAGNFE_01928) or MHMAGNFE_02412

5. selenate glutathione reductase
   4 glutathionate(1-) + 2 hydron + selenite(2-) → selenodiglutathione(2-) + glutathione disulfide(2-) + 3 H2O  (cytosol)

6. selenate glutathione reductase II
   selenodiglutathione(2-) + hydron + NADPH(4-) → glutathioselenol(1-) + glutathionate(1-) + NADP(3-)  (cytosol)

7. selenate glutathione reductase III
   glutathioselenol(1-) + NADPH(4-) → glutathionate(1-) + NADP(3-) + selanide  (cytosol)

8. arsenate reductase, EC 1.20.4.1
   arsenate(3-) + 2 glutathionate(1-) → arsenite(3-) + glutathione disulfide(2-) + H2O  (cytosol)
   Genes: MHMAGNFE_01083

9. magnesium (Mg+2) transport in/out via proton antiport (periplasm)
   2 hydron [cytosol] + magnesium(2+) [periplasm] ⇌ 2 hydron [periplasm] + magnesium(2+) [cytosol]

10. Ferroxamine (minus Fe3) secretion (to extracellular)
   Ferroxamine minus Fe(3) [periplasm] + hydron [periplasm] → Ferroxamine minus Fe(3) [extracellular space] + hydron [cytosol]

11. Ferroxamine Fe3-loading reaction (spontaneous)
   Ferroxamine minus Fe(3) + iron(3+) → Generic ferrioxamine-Fe-III  (extracellular space)
   Genes: none (spontaneous)

12. aerobactin secretion (to periplasm)
   aerobactinate(3-) [cytosol] + hydron [periplasm] → aerobactinate(3-) [periplasm] + hydron [cytosol]

13. enterochelin transport (secretion periplasm)
   enterobactin [periplasm] + hydron [periplasm] → enterobactin [extracellular space] + hydron [cytosol]
   Genes: MHMAGNFE_01681

14. Enterobactin Fe(III) binding (spontaneous)
   enterobactin + iron(3+) → Fe-enterobactin  (extracellular space)
   Genes: none (spontaneous)

15. Fe(III)hydroxamate unloaded secretion (extracellular)
   Fe(III)hydoxamate, unloaded [periplasm] + hydron [periplasm] → Fe(III)hydoxamate, unloaded [extracellular space] + hydron [cytosol]

16. Fe(III) hydroxamate Fe-loading reaction (spontaneaous)
   Fe(III)hydoxamate, unloaded + iron(3+) → Fe(III)hydroxamate  (extracellular space)
   Genes: none (spontaneous)

17. Ferroxamine (minus Fe3) secretion (to periplasm)
   Ferroxamine minus Fe(3) [cytosol] + hydron [periplasm] → Ferroxamine minus Fe(3) [periplasm] + hydron [cytosol]

18. Ferrichrome (minus Fe) secretion (to periplasm)
   Ferrichrome minus Fe(III) [cytosol] + hydron [periplasm] → Ferrichrome minus Fe(III) [periplasm] + hydron [cytosol]

19. Ferrichrome (minus Fe) secretion (to extracellular)
   Ferrichrome minus Fe(III) [periplasm] + hydron [periplasm] → Ferrichrome minus Fe(III) [extracellular space] + hydron [cytosol]

20. Ferrichrome Fe(III)-loading reaction (spontaneous)
   Ferrichrome minus Fe(III) + iron(3+) → Ferrichrome  (extracellular space)
   Genes: none (spontaneous)

21. ferroxidase, EC 1.16.3.1
   4 iron(2+) + 4 hydron + dioxygen → 4 iron(3+) + 2 H2O  (periplasm)
   Genes: MHMAGNFE_03220 or MHMAGNFE_01962

22. iron (III) transport via ABC system (periplasm to cytoplasm), EC 3.6.3.30
   ATP(4-) [cytosol] + iron(3+) [periplasm] + H2O [cytosol] → ADP(3-) [cytosol] + iron(3+) [cytosol] + hydron [cytosol] + phosphate [cytosol]

23. cadmium (Cd+2) transport out via proton antiport (periplasm)
   cadmium(2+) [cytosol] + hydron [periplasm] → cadmium(2+) [periplasm] + hydron [cytosol]
   Genes: MHMAGNFE_02624 or MHMAGNFE_03829

24. cadmium (+2) transport in via permease (no H+)
   cadmium(2+) [periplasm] → cadmium(2+) [cytosol]
   Genes: MHMAGNFE_01685

25. Cadmium (Cd+2) ABC transporter (periplasm), EC 3.6.3.3, 3.6.3.46
   ATP(4-) [cytosol] + cadmium(2+) [cytosol] + H2O [cytosol] → ADP(3-) [cytosol] + cadmium(2+) [periplasm] + hydron [cytosol] + phosphate [cytosol]
   Genes: MHMAGNFE_02099

26. iron (II) transport in via proton symport (periplasm)
   iron(2+) [periplasm] + hydron [periplasm] → iron(2+) [cytosol] + hydron [cytosol]
   Genes: MHMAGNFE_00987

27. iron (Fe+2) transport out via proton antiport (periplasm)
   iron(2+) [cytosol] + hydron [periplasm] → iron(2+) [periplasm] + hydron [cytosol]
   Genes: MHMAGNFE_02624

28. iron (II) transport via ABC system (periplasm)
   ATP(4-) [cytosol] + iron(2+) [periplasm] + H2O [cytosol] → ADP(3-) [cytosol] + iron(2+) [cytosol] + hydron [cytosol] + phosphate [cytosol]
   Genes: MHMAGNFE_02036

29. iron (+2) transport in via permease (no H+)
   iron(2+) [periplasm] → iron(2+) [cytosol]
   Genes: MHMAGNFE_01685

30. Coprogen unloaded secretion
   Coprogen unloaded (no Fe(III)) [cytosol] + hydron [periplasm] → Coprogen unloaded (no Fe(III)) [periplasm] + hydron [cytosol]

31. Coprogen unloaded secretion (extracellular)
   Coprogen unloaded (no Fe(III)) [periplasm] + hydron [periplasm] → Coprogen unloaded (no Fe(III)) [extracellular space] + hydron [cytosol]

32. Coprogen Fe-loading reaction (spontaneaous)
   Coprogen unloaded (no Fe(III)) + iron(3+) → Coprogen  (extracellular space)
   Genes: none (spontaneous)

33. sodium proton antiporter (H:NA is 1.5) (periplasm)
   3 hydron [periplasm] + 2 sodium(1+) [cytosol] → 3 hydron [cytosol] + 2 sodium(1+) [periplasm]
   Genes: MHMAGNFE_04285

34. calcium / sodium antiporter (1:1)
   calcium(2+) [cytosol] + sodium(1+) [periplasm] ⇌ calcium(2+) [periplasm] + sodium(1+) [cytosol]
   Genes: MHMAGNFE_01840

35. sodium proton antiporter (H:NA is 2) (periplasm)
   2 hydron [periplasm] + sodium(1+) [cytosol] → 2 hydron [cytosol] + sodium(1+) [periplasm]
   Genes: MHMAGNFE_03118

36. sodium transport out via proton antiport (cytoplasm to periplasm)
   hydron [periplasm] + sodium(1+) [cytosol] → hydron [cytosol] + sodium(1+) [periplasm]
   Genes: MHMAGNFE_03922 or MHMAGNFE_04317

37. zinc (Zn+2) transport out via proton antiport (periplasm)
   hydron [periplasm] + zinc(2+) [cytosol] → hydron [cytosol] + zinc(2+) [periplasm]
   Genes: MHMAGNFE_02624 or MHMAGNFE_03829

38. zinc (Zn+2) transport via ABC system (periplasm), EC 3.6.3.5
   ATP(4-) [cytosol] + H2O [cytosol] + zinc(2+) [periplasm] → ADP(3-) [cytosol] + hydron [cytosol] + phosphate [cytosol] + zinc(2+) [cytosol]
   Genes: MHMAGNFE_00418 and MHMAGNFE_00417 and MHMAGNFE_00416

39. Zinc (Zn+2) ABC transporter, efflux (periplasm), EC 3.6.3.5
   ATP(4-) [cytosol] + H2O [cytosol] + zinc(2+) [cytosol] → ADP(3-) [cytosol] + hydron [cytosol] + phosphate [cytosol] + zinc(2+) [periplasm]
   Genes: MHMAGNFE_02099

40. zinc transport in via permease (no H+)
   zinc(2+) [periplasm] → zinc(2+) [cytosol]
   Genes: MHMAGNFE_01685

41. potassium transport out via proton antiport (periplasm)
   hydron [periplasm] + potassium(1+) [cytosol] → hydron [cytosol] + potassium(1+) [periplasm]
   Genes: MHMAGNFE_01976 or MHMAGNFE_03147 or MHMAGNFE_04317 or MHMAGNFE_03922

42. Potassium ABC transporter (periplasm), EC 3.6.3.10, 3.6.3.12
   ATP(4-) [cytosol] + H2O [cytosol] + potassium(1+) [periplasm] → ADP(3-) [cytosol] + hydron [cytosol] + potassium(1+) [cytosol] + phosphate [cytosol]
   Genes: MHMAGNFE_03775 and MHMAGNFE_03774 and MHMAGNFE_03773

43. Fe(III)hydroxamate unloaded secretion
   Fe(III)hydoxamate, unloaded [cytosol] + hydron [periplasm] → Fe(III)hydoxamate, unloaded [periplasm] + hydron [cytosol]

44. mercury (Hg+2) transport out via proton antiport (periplasm)
   hydron [periplasm] + mercury(2+) [cytosol] → hydron [cytosol] + mercury(2+) [periplasm]
   Genes: MHMAGNFE_02624

45. sulfate transport in via proton symport (periplasm to cytoplasm)
   hydron [periplasm] + sulfate [periplasm] → hydron [cytosol] + sulfate [cytosol]
   Genes: MHMAGNFE_01005

46. Cuprous Oxidase (Cu+1), EC 1.16.3
   4 copper(1+) + 4 hydron + dioxygen → 4 copper(2+) + 2 H2O  (periplasm)
   Genes: MHMAGNFE_03220

47. copper transport in via permease (no H+)
   copper(2+) [periplasm] → copper(2+) [cytosol]
   Genes: MHMAGNFE_01685

48. Copper (Cu+2) ABC transporter (periplasm), EC 3.6.3, 3.6.3.4
   ATP(4-) [cytosol] + copper(2+) [cytosol] + H2O [cytosol] → ADP(3-) [cytosol] + copper(2+) [periplasm] + hydron [cytosol] + phosphate [cytosol]
   Genes: MHMAGNFE_02099

49. cobalt (Co+2) transport out via proton antiport (periplasm)
   cobalt(2+) [cytosol] + hydron [periplasm] → cobalt(2+) [periplasm] + hydron [cytosol]
   Genes: MHMAGNFE_03829 or MHMAGNFE_02624

50. cobalt transport in via permease (no H+)
   cobalt(2+) [periplasm] → cobalt(2+) [cytosol]
   Genes: MHMAGNFE_01685 or MHMAGNFE_02481

51. Cobalt (Co+2) ABC transporter (periplasm)
   ATP(4-) [cytosol] + cobalt(2+) [cytosol] + H2O [cytosol] → ADP(3-) [cytosol] + cobalt(2+) [periplasm] + hydron [cytosol] + phosphate [cytosol]
   Genes: MHMAGNFE_02099

52. calcium (Ca+2) transport out via proton antiport (periplasm)
   calcium(2+) [cytosol] + hydron [periplasm] → calcium(2+) [periplasm] + hydron [cytosol]
   Genes: MHMAGNFE_04317

53. nickle (Ni+2) transport out via proton antiport (periplasm)
   hydron [periplasm] + nickel(2+) [cytosol] → hydron [cytosol] + nickel(2+) [periplasm]
   Genes: MHMAGNFE_02624 or MHMAGNFE_03829

54. nickel transport via ABC system (uptake, periplasm), EC 3.6.3.24
   ATP(4-) [cytosol] + H2O [cytosol] + nickel(2+) [periplasm] → ADP(3-) [cytosol] + hydron [cytosol] + nickel(2+) [cytosol] + phosphate [cytosol]
   Genes: (MHMAGNFE_02110 and MHMAGNFE_02106 and MHMAGNFE_02109 and MHMAGNFE_02107 and MHMAGNFE_02108) or MHMAGNFE_02963

55. Nickle (Ni+2) ABC transporter (periplasm), EC 3.6.3.24
   ATP(4-) [cytosol] + H2O [cytosol] + nickel(2+) [cytosol] → ADP(3-) [cytosol] + hydron [cytosol] + nickel(2+) [periplasm] + phosphate [cytosol]
   Genes: MHMAGNFE_02099

56. nickel (+2) transport in via permease (no H+)
   nickel(2+) [periplasm] → nickel(2+) [cytosol]
   Genes: MHMAGNFE_02481

57. manganese (Mn+2) transport out via proton antiport (periplasm)
   hydron [periplasm] + manganese(2+) [cytosol] → hydron [cytosol] + manganese(2+) [periplasm]
   Genes: MHMAGNFE_02624 or MHMAGNFE_03829

58. manganese transport in via permease (no H+)
   manganese(2+) [periplasm] → manganese(2+) [cytosol]
   Genes: MHMAGNFE_01685

59. phosphate reversible transport via symport (periplasm)
   hydron [periplasm] + phosphate [periplasm] → hydron [cytosol] + phosphate [cytosol]
   Genes: MHMAGNFE_02128 or MHMAGNFE_01640

60. nitrate transport in via nitrite antiport (periplasm)
   nitrite [cytosol] + nitrate [periplasm] → nitrite [periplasm] + nitrate [cytosol]
   Genes: MHMAGNFE_04325 or MHMAGNFE_00010

61. Thiosulfate transport via ABC system (periplasm)
   Thiosulfate [periplasm] + ATP(4-) [cytosol] + H2O [cytosol] → Thiosulfate [cytosol] + ADP(3-) [cytosol] + hydron [cytosol] + phosphate [cytosol]
   Genes: (MHMAGNFE_01014 and MHMAGNFE_01013 and MHMAGNFE_01015 and MHMAGNFE_02627) or (MHMAGNFE_01013 and MHMAGNFE_01016 and MHMAGNFE_01015 and MHMAGNFE_01014)

62. Ferroxamine transport via ABC system (periplasm)
   Generic ferrioxamine-Fe-III [periplasm] + ATP(4-) [cytosol] + H2O [cytosol] → Generic ferrioxamine-Fe-III [cytosol] + ADP(3-) [cytosol] + hydron [cytosol] + phosphate [cytosol]
   Genes: MHMAGNFE_03249 and MHMAGNFE_03250 and MHMAGNFE_03248

63. Ferroxamine reductase
   2 Generic ferrioxamine-Fe-III + FADH2(2-) → FAD + 2 Ferroxamine minus Fe(3) + 2 iron(2+) + 2 hydron  (cytosol)
   Genes: MHMAGNFE_03063

64. Ferroxamine reductase
   2 Generic ferrioxamine-Fe-III + FMNH2(2-) → 2 Ferroxamine minus Fe(3) + FMN + 2 iron(2+) + 2 hydron  (cytosol)
   Genes: MHMAGNFE_03063

65. Ferroxamine reductase
   2 Generic ferrioxamine-Fe-III + 1,5-dihydroriboflavin → 2 Ferroxamine minus Fe(3) + 2 iron(2+) + 2 hydron + riboflavin  (cytosol)
   Genes: MHMAGNFE_03063

66. Fe-enterobactin transport via ABC system (periplasm)
   Fe-enterobactin [periplasm] + ATP(4-) [cytosol] + H2O [cytosol] → Fe-enterobactin [cytosol] + ADP(3-) [cytosol] + hydron [cytosol] + phosphate [cytosol]
   Genes: MHMAGNFE_03671 and MHMAGNFE_03674 and MHMAGNFE_03672 and MHMAGNFE_03670

67. Fe-enterobactin reduction (Fe(III)-unloading)
   2 Fe-enterobactin + FADH2(2-) → FAD + 2 enterobactin + 2 iron(2+) + 2 hydron  (cytosol)

68. Enterochelin Esterase, EC 3.1.1
   enterobactin + 3 H2O → 3 N-(2,3-dihydroxybenzoyl)-L-serinate + 3 hydron  (cytosol)
   Genes: MHMAGNFE_03666

69. Fe-enterobactin reduction (Fe(III)-unloading)
   2 Fe-enterobactin + 1,5-dihydroriboflavin → 2 enterobactin + 2 iron(2+) + 2 hydron + riboflavin  (cytosol)

70. Fe-enterobactin reduction (Fe(III)-unloading)
   2 Fe-enterobactin + FMNH2(2-) → FMN + 2 enterobactin + 2 iron(2+) + 2 hydron  (cytosol)

71. Enterochelin Esterase (Fe containing)
   Fe-enterobactin + H2O → 2-3-dihydroxybenzoylserine trimer-Fe-III  (cytosol)
   Genes: MHMAGNFE_03666

72. Fe(III)-(2,3-dihydroxybenzoylserine)3 reductase via NADPH
   2 2-3-dihydroxybenzoylserine trimer-Fe-III + NADPH(4-) → 2 2-3-dihydroxybenzoylserine trimer + 2 iron(2+) + 3 hydron + NADP(3-)  (cytosol)
   Genes: MHMAGNFE_01714

73. Fe-enterobactin reduction via nadph
   2 Fe-enterobactin + NADPH(4-) → 2 enterobactin + 2 iron(2+) + hydron + NADP(3-)  (cytosol)
   Genes: MHMAGNFE_01714

74. Ferrichrome transport via ABC system (periplasm)
   Ferrichrome [periplasm] + ATP(4-) [cytosol] + H2O [cytosol] → Ferrichrome [cytosol] + ADP(3-) [cytosol] + hydron [cytosol] + phosphate [cytosol]
   Genes: MHMAGNFE_03250 and MHMAGNFE_03249 and MHMAGNFE_03248

75. Ferrichrome reductase
   2 Ferrichrome + FADH2(2-) → FAD + 2 Ferrichrome minus Fe(III) + 2 iron(2+) + 2 hydron  (cytosol)

76. Ferrichrome reductase
   2 Ferrichrome + FMNH2(2-) → 2 Ferrichrome minus Fe(III) + FMN + 2 iron(2+) + 2 hydron  (cytosol)

77. Ferrichrome reductase
   2 Ferrichrome + 1,5-dihydroriboflavin → 2 Ferrichrome minus Fe(III) + 2 iron(2+) + 2 hydron + riboflavin  (cytosol)

78. Cyanide sulfurtransferase (periplasmic)
   Thiosulfate + hydrogen cyanide → hydron + sulfite + thiocyanate  (periplasm)
   Genes: MHMAGNFE_04412

79. Copper (Cu +1) ABC transporter (periplasm), EC 3.6.3.54
   ATP(4-) [cytosol] + copper(1+) [cytosol] + H2O [cytosol] → ADP(3-) [cytosol] + copper(1+) [periplasm] + hydron [cytosol] + phosphate [cytosol]
   Genes: MHMAGNFE_03583

80. Mercury (Hg+2) ABC transporter (periplasm)
   ATP(4-) [cytosol] + H2O [cytosol] + mercury(2+) [cytosol] → ADP(3-) [cytosol] + hydron [cytosol] + mercury(2+) [periplasm] + phosphate [cytosol]
   Genes: MHMAGNFE_02099

81. Aerobactin reductase
   2 Aerobactin + FADH2(2-) → FAD + 2 aerobactinate(3-) + 2 iron(2+) + 2 hydron  (cytosol)

82. Aerobactin reductase
   2 Aerobactin + FMNH2(2-) → FMN + 2 aerobactinate(3-) + 2 iron(2+) + 2 hydron  (cytosol)

83. Aerobactin reductase
   2 Aerobactin + 1,5-dihydroriboflavin → 2 aerobactinate(3-) + 2 iron(2+) + 2 hydron + riboflavin  (cytosol)

84. silver transport out via proton antiport
   silver(1+) [cytosol] + hydron [extracellular space] → silver(1+) [extracellular space] + hydron [cytosol]
   Genes: MHMAGNFE_03652 and MHMAGNFE_03654 and MHMAGNFE_03653 and MHMAGNFE_03655

85. Coprogen(Fe(III)) reductase
   2 Coprogen + FADH2(2-) → 2 Coprogen unloaded (no Fe(III)) + FAD + 2 iron(2+) + 2 hydron  (cytosol)

86. Coprogen(Fe(III)) reductase
   2 Coprogen + FMNH2(2-) → 2 Coprogen unloaded (no Fe(III)) + FMN + 2 iron(2+) + 2 hydron  (cytosol)

87. Coprogen(Fe(III)) reductase
   2 Coprogen + 1,5-dihydroriboflavin → 2 Coprogen unloaded (no Fe(III)) + 2 iron(2+) + 2 hydron + riboflavin  (cytosol)

88. ammonia reversible transport (periplasm)
   ammonium [periplasm] ⇌ ammonium [cytosol]
   Genes: MHMAGNFE_03551

89. phosphate transport via ABC system (uptake, periplasm), EC 3.6.3.27
   ATP(4-) [cytosol] + H2O [cytosol] + phosphate [periplasm] → ADP(3-) [cytosol] + hydron [cytosol] + 2 phosphate [cytosol]
   Genes: MHMAGNFE_02386 and MHMAGNFE_02388 and MHMAGNFE_02389 and MHMAGNFE_02387

90. tungstate transport via ABC system (periplasm), EC 3.6.3.55
   ATP(4-) [cytosol] + H2O [cytosol] + tungstate [periplasm] → ADP(3-) [cytosol] + hydron [cytosol] + phosphate [cytosol] + tungstate [cytosol]
   Genes: MHMAGNFE_03841 and MHMAGNFE_03842 and MHMAGNFE_03840

91. molybdate transport via ABC system (periplasm), EC 3.6.3.29
   ATP(4-) [cytosol] + H2O [cytosol] + molybdate [periplasm] → ADP(3-) [cytosol] + hydron [cytosol] + molybdate [cytosol] + phosphate [cytosol]
   Genes: (MHMAGNFE_03841 and MHMAGNFE_03842 and MHMAGNFE_03840) or (MHMAGNFE_01013 and MHMAGNFE_01014 and MHMAGNFE_01015 and MHMAGNFE_02627) or (MHMAGNFE_01016 and MHMAGNFE_01013 and MHMAGNFE_01014 and MHMAGNFE_01015)

92. Magnesium (Mg+2) ABC transporter (ubtake, periplasm), EC 3.6.3.2
   ATP(4-) [cytosol] + H2O [cytosol] + magnesium(2+) [periplasm] → ADP(3-) [cytosol] + hydron [cytosol] + magnesium(2+) [cytosol] + phosphate [cytosol]
   Genes: MHMAGNFE_02963

93. Ferric-dicitrate transport via ABC system (periplasm)
   Fe(III)hydroxamate [periplasm] + ATP(4-) [cytosol] + H2O [cytosol] → Fe(III)hydroxamate [cytosol] + ADP(3-) [cytosol] + hydron [cytosol] + phosphate [cytosol]
   Genes: MHMAGNFE_03248 and MHMAGNFE_03249 and MHMAGNFE_03250

94. Fe(III)hydroxamate reductase
   2 Fe(III)hydroxamate + FMNH2(2-) → 2 Fe(III)hydoxamate, unloaded + FMN + 2 iron(2+) + 2 hydron  (cytosol)

95. Fe(III)hydroxamate reductase
   2 Fe(III)hydroxamate + 1,5-dihydroriboflavin → 2 Fe(III)hydoxamate, unloaded + 2 iron(2+) + 2 hydron + riboflavin  (cytosol)

96. Fe(III)hydroxamate reductase
   2 Fe(III)hydroxamate + FADH2(2-) → FAD + 2 Fe(III)hydoxamate, unloaded + 2 iron(2+) + 2 hydron  (cytosol)

97. magnesium (+2) transport in via diffusion
   magnesium(2+) [periplasm] → magnesium(2+) [cytosol]
   Genes: MHMAGNFE_02481

98. 23dhbsz3 Fe III transport via ABC system periplasm
   2-3-dihydroxybenzoylserine trimer-Fe-III [periplasm] + ATP(4-) [cytosol] + H2O [cytosol] → 2-3-dihydroxybenzoylserine trimer-Fe-III [cytosol] + ADP(3-) [cytosol] + hydron [cytosol] + phosphate [cytosol]
   Genes: MHMAGNFE_03670 and MHMAGNFE_03671 and MHMAGNFE_03672 and MHMAGNFE_03674

99. selenatenate transport via ABC system (periplasm)
   ATP(4-) [cytosol] + H2O [cytosol] + selenate [periplasm] → ADP(3-) [cytosol] + hydron [cytosol] + phosphate [cytosol] + selenate [cytosol]
   Genes: (MHMAGNFE_01014 and MHMAGNFE_01013 and MHMAGNFE_01016 and MHMAGNFE_01015) or (MHMAGNFE_01014 and MHMAGNFE_01013 and MHMAGNFE_02627 and MHMAGNFE_01015)

100. selenate reductase
   menaquinol-8 + selenate → H2O + menaquinone-8 + selenite(2-)  (cytosol)
   Genes: MHMAGNFE_00096 and MHMAGNFE_00097 and MHMAGNFE_00095 and MHMAGNFE_00094

101. chloride ion transport in via diffusion (periplasm)
   chloride [periplasm] → chloride [cytosol]
   Genes: MHMAGNFE_00099

102. phosphate export via facillated diffusion (periplasm)
   phosphate [cytosol] → phosphate [periplasm]
   Genes: MHMAGNFE_02735

103. Ferric-dicitrate reductase via nadph
   2 Fe(III)dicitrate + NADPH(4-) → 4 citrate(3-) + 2 iron(2+) + hydron + NADP(3-)  (cytosol)
   Genes: MHMAGNFE_01714

104. aminoalkylphosphonate N-acetyltransferase
   acetyl-CoA(4-) + (aminomethyl)phosphonate(1-) → (acetamidomethyl)phosphonate(1-) + coenzyme A(4-)  (cytosol)
   Genes: MHMAGNFE_02810

105. selenite ABC transporter (periplasm)
   ATP(4-) [cytosol] + H2O [cytosol] + selenite(2-) [periplasm] → ADP(3-) [cytosol] + hydron [cytosol] + phosphate [cytosol] + selenite(2-) [cytosol]
   Genes: (MHMAGNFE_01014 and MHMAGNFE_01013 and MHMAGNFE_01016 and MHMAGNFE_01015) or (MHMAGNFE_01014 and MHMAGNFE_01013 and MHMAGNFE_02627 and MHMAGNFE_01015)

106. o2 transport via diffusion (periplasm)
   dioxygen [periplasm] ⇌ dioxygen [cytosol]
   Genes: none (spontaneous)

107. Hydrogen sulfide oxidation
   hydrogen sulfide + 2 dioxygen → 2 hydron + sulfate  (cytosol)

108. FMNH2-dependent monooxygenase
   FMNH2(2-) + isethionate + dioxygen → FMN + (Z)-1,2-ethenediol + H2O + hydron + sulfite  (cytosol)
   Genes: MHMAGNFE_04062

109. FMNH2-dependent monooxygenase (ethanesulfonate)
   ethanesulfonate + FMNH2(2-) + dioxygen → FMN + acetaldehyde + H2O + hydron + sulfite  (cytosol)
   Genes: MHMAGNFE_04062

110. FMNH2-dependent monooxygenase (butanesulfonate)
   butane-1-sulfonate + FMNH2(2-) + dioxygen → FMN + butanal + H2O + hydron + sulfite  (cytosol)
   Genes: MHMAGNFE_04062

111. FMNH2-dependent monooxygenase (sulfoacetate)
   FMNH2(2-) + dioxygen + sulfonatoacetate → FMN + glyoxylate + H2O + hydron + sulfite  (cytosol)
   Genes: MHMAGNFE_04062

112. FMNH2-dependent monooxygenase (methanesulfonate)
   FMNH2(2-) + methanesulfonate + dioxygen → FMN + formaldehyde + H2O + hydron + sulfite  (cytosol)
   Genes: MHMAGNFE_04062

113. NO transport (diffusion)
   nitric oxide [periplasm] ⇌ nitric oxide [cytosol]
   Genes: none (spontaneous)

114. nitrious oxide transport (diffusion)
   dinitrogen oxide [periplasm] ⇌ dinitrogen oxide [cytosol]
   Genes: none (spontaneous)

115. Aerobactin Fe-loading reaction (spontaneous)
   aerobactinate(3-) + iron(3+) → Aerobactin  (extracellular space)
   Genes: none (spontaneous)

116. SO2 transport via diffusion (periplasm)
   sulfur dioxide [periplasm] ⇌ sulfur dioxide [cytosol]
   Genes: none (spontaneous)

117. Dicitrate Fe(III) binding (spontaneous)
   2 citrate(3-) + iron(3+) → Fe(III)dicitrate  (extracellular space)
   Genes: none (spontaneous)

118. Iron transport from ferric-dicitrate via ABC system (periplasm)
   Fe(III)dicitrate [periplasm] + ATP(4-) [cytosol] + H2O [cytosol] → ADP(3-) [cytosol] + 2 citrate(3-) [cytosol] + iron(3+) [cytosol] + hydron [cytosol] + phosphate [cytosol]
   Genes: GAP